UDP-alpha-D-glucose biosynthesis I in Stanieria cyanosphaera
Subsystem of Stanieria-Cyanosphaera (paromita98/RECONSTRUCTION-OF-GENOME-SCALE-METABOLIC-MODEL), a genome-scale metabolic model of Stanieria cyanosphaera. It holds 6 reactions.

reaction | equation | compartment | EC | gene rule | PMID
rxn00213_c0: UTP:alpha-D-glucose-1-phosphate uridylyltransferase | UTP + Glucose-1-phosphate ⇌ PPi + UDP-glucose | cytosol | 2.7.7.64, 2.7.7.9 | - | -
rxn00704_c0: alpha-D-Glucose 1-phosphate 1,6-phosphomutase | Glucose-1-phosphate ⇌ D-glucose-6-phosphate | cytosol | 5.4.2.2, 2.7.5.1 | - | -
rxn00778_c0: D-Ribose 1,5-phosphomutase | Ribose 1-phosphate ⇌ ribose-5-phosphate | cytosol | 5.4.2.2, 2.7.5.1 | - | -
rxn02379_c0: alpha-D-Hexose 1-phosphate 1,6-phosphomutase | alpha-D-Hexose 1-phosphate ⇌ alpha-D-Hexose 6-phosphate | cytosol | 5.4.2.2, 2.7.5.1 | - | -
rxn12204_c0: alpha-D-glucose 1,6-phosphomutase | Glucose-1-phosphate ⇌ beta-D-Glucose 6-phosphate | cytosol | 5.4.2.2, 2.7.5.1 | - | -
rxn15115_c0: D-Ribose 1,5-phosphomutase | Ribose 1-phosphate ⇌ alpha-D-Ribose 5-phosphate | cytosol | 5.4.2.2, 2.7.5.1 | - | -